A KEGG organism pathway
Organism: Kitasatospora sp. NA04385 (Prokaryotes > Bacteria > Actinomycetota > Kitasatospora)
Genes are placed on KEGG's reference pathway by orthology. The organism may not use every step.
Only part of this genome's gene assignments is listed here.

Reactions
- Landomycin E <=> Landomycin J (R09360). Catalysed by D-olivosyltransferase: HUT16_23790.

The pathway described above: Biosynthesis of type II polyketide products - Kitasatospora sp. NA04385
KEGG pathway kis01057
Class: Metabolism > Metabolism of terpenoids and polyketides
